S-methyl-5-thio-alpha-D-ribose 1-phosphate degradation III in an organism or community that the file does not name
Subsystem of miBC2022_Pumilibacter_muris_CLA_AA_M08-draft (thh32/MiMiC2), a genome-scale metabolic model of an organism or community that the file does not name. It holds 3 reactions and 2 genes.

- MTTL + O-Acetyl-L-homoserine <-> H+ + L-Methionine + Acetate in the cytosol. O-acetyl-L-homoserine:methanethiol 3-amino-3-carboxypropyltransferase (EC 2.5.1.49), encoded by NODE_1_length_542186_cov_348.989008_74991_76235. KEGG R00651; MetaNetX MNXR95634.
- O-Acetyl-L-homoserine + H2S -> Acetate + Homocysteine in the cytosol. O-acetyl-L-homoserine:hydrogen sulfide S-(3-amino-3-carboxypropyl)transferase (EC 2.5.1.49), encoded by NODE_1_length_542186_cov_348.989008_74991_76235. KEGG R01287; MetaNetX MNXR95631.
- O-Acetyl-L-serine + H2S2O3 + trdrd -> H+ + Acetate + L-Cysteine + Sulfite + trdox in the cytosol. O3-acetyl-L-serine:thiosulfate 2-amino-2-carboxyethyltransferase (reducing, L-cysteine-forming) (EC 2.5.1.49), encoded by NODE_1_length_542186_cov_348.989008_74991_76235 or NODE_1_length_542186_cov_348.989008_125890_126813. KEGG R04859; MetaNetX MNXR95636.

Genes: NODE_1_length_542186_cov_348.989008_74991_76235, NODE_1_length_542186_cov_348.989008_125890_126813